One subsystem of 161879.0 (lanl/friendlyNets), a genome-scale metabolic model of Corynebacterium kroppenstedtii: 9 reactions and 7 genes.
The model file names no subsystems; reactions are grouped by the subsystem or pathway that their identifiers have in BiGG, VMH, KEGG or MetaCyc, so a group may be only a fragment of its pathway.

- 5-Methyltetrahydrofolate + NADP <-> 5-10-Methylenetetrahydrofolate + NADPH + H+ in the cytosol. 5-methyltetrahydrofolate:NADP+ oxidoreductase (EC 1.5.1.20), encoded by QRQ64829.1.
- NADP + 5-10-Methylenetetrahydrofolate <-> 5-10-Methenyltetrahydrofolate + NADPH in the cytosol. 5,10-methylenetetrahydrofolate:NADP+ oxidoreductase (EC 1.5.1.5), encoded by QRQ64167.1.
- H2O + 5-10-Methenyltetrahydrofolate <-> H+ + 10-Formyltetrahydrofolate in the cytosol. 5,10-Methenyltetrahydrofolate 5-hydrolase(decyclizing) (EC 3.5.4.9), encoded by QRQ64167.1.
- N-Formyl-GAR + 2 H+ + Tetrahydrofolate <-> GAR + H2O + 5-10-Methenyltetrahydrofolate in the cytosol. rxn03005 (EC 2.1.2.2), encoded by QRQ65094.1.
- H2O + 5-10-Methenyltetrahydrofolate <-> H+ + 5-Formyltetrahydrofolate in the cytosol. S-Aminomethyldihydrolipoylprotein:(6S)-tetrahydrofolate aminomethyltransferase (ammonia-forming) (EC 2.1.2.10), encoded by QRQ65857.1.
- 5-Formyltetrahydrofolate + ATP -> ADP + Phosphate + 5-10-Methenyltetrahydrofolate in the cytosol. 5-Formyltetrahydrofolate cyclo-ligase (ADP-forming) (EC 6.3.3.2), encoded by QRQ65079.1.
- ATP + Formate + Tetrahydrofolate -> ADP + Phosphate + 10-Formyltetrahydrofolate in the cytosol. Formate:tetrahydrofolate ligase (ADP-forming) (EC 6.3.4.3), encoded by QRQ66147.1.
- NADP + Tetrahydrofolate <-> NADPH + H+ + Dihydrofolate in the cytosol. 5,6,7,8-Tetrahydrofolate:NADP+ oxidoreductase (EC 1.5.1.3), encoded by QRQ65105.1.
- Dihydrofolate + NADP <-> Folate + NADPH + H+ in the cytosol. Dihydrofolate:NADP+ oxidoreductase (EC 1.5.1.3), encoded by QRQ65105.1.

Subsystem: One carbon pool by folate